AGORA2 Escherichia coli O157 H7 str LSU 61: Inositol phosphate metabolism
Organism: Escherichia coli O157 H7 str LSU 61
3 reactions and 1 gene.

1. Myo-Inositol 1-Phosphatase (MI1PP), EC 3.1.3.25
   H2O + 1D-myo-inositol 1-phosphate(2-) => myo-inositol + phosphate  (cytosol)
   Genes: ECOSU61_RS17560

2. Myo-Inositol 3-Phosphatase (MI3PP), EC 3.1.3.25
   H2O + 1D-myo-inositol 3-phosphate(2-) => myo-inositol + phosphate  (cytosol)
   Genes: ECOSU61_RS17560

3. Myo-Inositol 4-Phosphatase (MI4PP), EC 3.1.3.25
   H2O + 1D-myo-inositol 4-phosphate(2-) => myo-inositol + phosphate  (cytosol)
   Genes: ECOSU61_RS17560